Exchange and demand reactions in Pirellula staleyi DSM 6068
Subsystem of KBase model GCF_000025185.1, a genome-scale metabolic model of Pirellula staleyi DSM 6068. It holds 71 reactions.

Boundary reactions, extracellular space, leaves the system: CO2; Gly-Gln; Deoxyuridine; L-Proline; Gly-Tyr; Deoxycytidine; Gly-Phe; ala-L-asp-L; Thyminose; BET; Gly-Cys; ala-L-glu-L; Gly-Leu; L-Isoleucine; Hg2+; gly-glu-L; Cytidine; Deoxyadenosine; met-L-ala-L; gly-asn-L; ocdca; Ala-His; Adenosine; Deoxyinosine; Deoxyguanosine; Palmitate; Uridine; Gly-Met; Thymidine; L-Leucine; Cys-Gly; Spermidine; H2S2O3; ala-L-Thr-L; D-Ribose; Ala-Gln; Cd2+; L-Valine; Cbl; L-alanylglycine; Inosine; Myristic acid; Ala-Leu; L-Glutamate; gly-asp-L; gly-pro-L; Putrescine; Pb; PAN; D-Fructose.

Boundary reactions, extracellular space, both ways: Fe2+; Co2+; Mg; Cl-; Mn2+; Zn2+; fe3; D-Glucose; NH3; Na+; Phosphate; Ca2+; K+; O2; H+; H2O; Cu2+; Sulfate.

Boundary reactions, cytosol, leaves the system: glycogen(n-1); S-Adenosyl-4-methylthio-2-oxobutanoate; Biomass.